# Mismatch repair - Escherichia coli B C3029
KEGG pathway ecob03430
Organism: Escherichia coli B C3029 (Prokaryotes > Bacteria > Enterobacteria > Escherichia)
Genes are placed on KEGG's reference pathway by orthology. The organism may not use every step.
Class: Genetic Information Processing > Replication and repair

DNA mismatch repair (MMR) is a highly conserved biological pathway that plays a key role in maintaining genomic stability. MMR corrects DNA mismatches generated during DNA replication, thereby preventing mutations from becoming permanent in dividing cells. MMR also suppresses homologous recombination and was recently shown to play a role in DNA damage signaling. Defects in MMR are associated with genome-wide instability, predisposition to certain types of cancer including HNPCC, resistance to certain chemotherapeutic agents, and abnormalities in meiosis and sterility in mammalian systems. The Escherichia coli MMR pathway has been extensively studied and is well characterized. In E. coli, the mismatch-activated MutS-MutL-ATP complex licenses MutH to incise the nearest unmethylated GATC sequence. UvrD and an exonuclease generate a gap. This gap is filled by pol III and DNA ligase. The GATC sites are then methylated by Dam. Several human MMR proteins have been identified based on their homology to E. coli MMR proteins. These include human homologs of MutS and MutL. Although E. coli MutS and MutL proteins are homodimers, human MutS and MutL homologs are heterodimers. The role of hemimethylated dGATC sites as a signal for strand discrimination is not conserved from E. coli to human. Human MMR is presumed to be nick-directed in vivo, and is thought to discriminate daughter and template strands using a strand-specific nick.

## Genes
C3029_17630: DNA mismatch repair protein MutS [K03555]
C3029_02540: DNA mismatch repair protein MutL [K03572]
C3029_18135: DNA mismatch repair protein MutH [K03573]
uvrD (C3029_00570): DNA helicase II [K03657; EC 5.6.2.4]
sbcB (C3029_14220): exodeoxyribonuclease I [K01141; EC 3.1.11.1]
xseA (C3029_16625): exodeoxyribonuclease VII large subunit [K03601; EC 3.1.11.6]
C3029_05690: exodeoxyribonuclease VII small subunit [K03602; EC 3.1.11.6]
C3029_13670: DNA polymerase III subunit epsilon [K10857; EC 3.1.11.-]
C3029_18575: single-stranded-DNA-specific exonuclease RecJ [K07462; EC 3.1.-.-]
C3029_01955: single-stranded DNA-binding protein [K03111]
C3029_22455: single-stranded DNA-binding protein [K03111]
dnaE (C3029_04690): DNA polymerase III subunit alpha [K02337; EC 2.7.7.7]
C3029_22760: DNA polymerase III subunit beta [K02338; EC 2.7.7.7]
C3029_05960: DNA polymerase III subunit gamma/tau [K02343; EC 2.7.7.7]
holA (C3029_06825): DNA polymerase III subunit delta [K02340; EC 2.7.7.7]
C3029_09950: DNA polymerase III subunit delta' [K02341; EC 2.7.7.7]
C3029_04850: DNA polymerase III subunit epsilon [K02342; EC 2.7.7.7]
C3029_13660: DNA polymerase III subunit theta [K02345; EC 2.7.7.7]
C3029_02990: DNA polymerase III subunit chi [K02339; EC 2.7.7.7]
C3029_03490: DNA polymerase III subunit psi [K02344; EC 2.7.7.7]
ligA (C3029_16160): DNA ligase (NAD(+)) LigA [K01972; EC 6.5.1.2]
ligB (C3029_22365): aromatic ring-opening dioxygenase LigB [K01972; EC 6.5.1.2]
C3029_20950: DNA adenine methylase [K06223; EC 2.1.1.72]
